Pyrimidine metabolism in Serratia marcescens
Subsystem of Serratia_marcescens_subsp__marcescens_ATCC_13880_SEED_model (auz107/DS_Lab), a genome-scale metabolic model of Serratia marcescens. It holds 64 reactions and 48 genes.
The model file names no subsystems; reactions are grouped by the subsystem or pathway that their identifiers have in BiGG, VMH, KEGG or MetaCyc, so a group may be only a fragment of its pathway.

1. 2',3'-Cyclic CMP 3'-nucleotidohydrolase (rxn02762_c0), EC 3.1.4.16
   2',3'-Cyclic CMP + H2O → 3'-CMP  (cytosol_0)
   Genes: kb|g.242798.CDS.692 or kb|g.242798.CDS.4690

2. Cytosine aminohydrolase (rxn00717_c0), EC 3.5.4.1
   Cytosine + H+ + H2O → Uracil + NH3  (cytosol_0)
   Genes: kb|g.242798.CDS.1479

3. UMP:pyrophosphate phosphoribosyltransferase (rxn00711_c0), EC 2.4.2.9
   Uracil + PRPP → UMP + PPi  (cytosol_0)
   Genes: kb|g.242798.CDS.2864 and unknown gene

4. dCTP:uridine 5'-phosphotransferase (rxn01674_c0), EC 2.7.1.48
   Uridine + dCTP ⇌ UMP + dCDP  (cytosol_0)
   Genes: kb|g.242798.CDS.4582

5. dGTP:uridine 5'-phosphotransferase (rxn01370_c0), EC 2.7.1.48
   dGTP + Uridine ⇌ UMP + dGDP  (cytosol_0)
   Genes: kb|g.242798.CDS.4582

6. dTTP:uridine 5'-phosphotransferase (rxn01516_c0), EC 2.7.1.48
   TTP + Uridine ⇌ UMP + dTDP  (cytosol_0)
   Genes: kb|g.242798.CDS.4582

7. Uridine 5'-monophosphate phosphohydrolase (rxn00708_c0), EC 3.1.3.5
   UMP + H2O → Uridine + H+ + Phosphate  (cytosol_0)
   Genes: kb|g.242798.CDS.4204 or kb|g.242798.CDS.4690

8. Cytidine aminohydrolase (rxn01368_c0), EC 3.5.4.5
   Cytidine + H+ + H2O ⇌ Uridine + NH3  (cytosol_0)
   Genes: kb|g.242798.CDS.4503

9. ITP:uridine 5'-phosphotransferase (rxn00715_c0), EC 2.7.1.48
   Uridine + ITP ⇌ UMP + IDP  (cytosol_0)
   Genes: kb|g.242798.CDS.4582

10. ITP:cytidine 5'-phosphotransferase (rxn00707_c0), EC 2.7.1.48
   Cytidine + ITP ⇌ IDP + CMP  (cytosol_0)
   Genes: kb|g.242798.CDS.3943

11. UTP:uridine 5'-phosphotransferase (rxn00712_c0), EC 2.7.1.48
   Uridine + UTP ⇌ UMP + UDP  (cytosol_0)
   Genes: kb|g.242798.CDS.4582

12. dUTP:uridine 5'-phosphotransferase (rxn01679_c0), EC 2.7.1.48
   dUTP + Uridine ⇌ UMP + dUDP  (cytosol_0)
   Genes: kb|g.242798.CDS.4582

13. dATP:uridine 5'-phosphotransferase (rxn01129_c0), EC 2.7.1.48
   Uridine + dATP ⇌ UMP + dADP  (cytosol_0)
   Genes: kb|g.242798.CDS.4582

14. ATP:uridine 5'-phosphotransferase (rxn00709_c0), EC 2.7.1.48
   Uridine + ATP ⇌ UMP + ADP  (cytosol_0)
   Genes: kb|g.242798.CDS.4582

15. GTP:uridine 5'-phosphotransferase (rxn00713_c0), EC 2.7.1.48
   Uridine + GTP ⇌ UMP + GDP  (cytosol_0)
   Genes: kb|g.242798.CDS.4582

16. dATP:cytidine 5'-phosphotransferase (rxn01128_c0), EC 2.7.1.48
   Cytidine + dATP ⇌ dADP + CMP  (cytosol_0)
   Genes: kb|g.242798.CDS.4582

17. dUTP:cytidine 5'-phosphotransferase (rxn01706_c0), EC 2.7.1.48
   dUTP + Cytidine ⇌ dUDP + CMP  (cytosol_0)
   Genes: kb|g.242798.CDS.4582

18. ATP:nucleoside-diphosphate phosphatransferase (rxn01678_c0), EC 2.7.4.6
   ATP + dUDP ⇌ dUTP + ADP  (cytosol_0)
   Genes: kb|g.242798.CDS.2801

19. dUTP nucleotidohydrolase (rxn01519_c0), EC 3.6.1.23
   dUTP + H2O → PPi + dUMP  (cytosol_0)
   Genes: kb|g.242798.CDS.1693

20. ATP:deoxyuridine 5'-phosphotransferase (rxn01518_c0), EC 2.7.1.21
   Deoxyuridine + ATP ⇌ dUMP + ADP  (cytosol_0)
   Genes: kb|g.242798.CDS.3480

21. 5,10-Methylenetetrahydrofolate:dUMP C-methyltransferase (rxn01520_c0), EC 2.1.1.45
   dUMP + 5-10-Methylenetetrahydrofolate → Dihydrofolate + dTMP  (cytosol_0)
   Genes: kb|g.242798.CDS.1817

22. ATP:thymidine 5'-phosphotransferase (rxn01143_c0), EC 2.7.1.21
   ATP + Thymidine ⇌ dTMP + ADP  (cytosol_0)
   Genes: kb|g.242798.CDS.3480

23. ATP:dTMP phosphotransferase (rxn01513_c0), EC 2.7.4.9
   ATP + dTMP ⇌ dTDP + ADP  (cytosol_0)
   Genes: kb|g.242798.CDS.4515 or kb|g.242798.CDS.3383

24. dTTP:cytidine 5'-phosphotransferase (rxn01515_c0), EC 2.7.1.48
   Cytidine + TTP ⇌ dTDP + CMP  (cytosol_0)
   Genes: kb|g.242798.CDS.4582

25. ATP:nucleoside-diphosphate phosphatransferase (rxn01512_c0), EC 2.7.4.6
   ATP + dTDP ⇌ TTP + ADP  (cytosol_0)
   Genes: kb|g.242798.CDS.2801

26. Thymidylate 5'-phosphohydrolase (rxn01145_c0), EC 3.1.3.5
   H2O + dTMP → H+ + Thymidine + Phosphate  (cytosol_0)
   Genes: kb|g.242798.CDS.4204 or kb|g.242798.CDS.4690

27. Thymidine:orthophosphate deoxyribosyltransferase (rxn01146_c0), EC 2.4.2.4
   H+ + Thymidine + Phosphate ⇌ Thymine + deoxyribose-1-phosphate  (cytosol_0)
   Genes: kb|g.242798.CDS.781

28. deoxyuridine:orthophosphate 2-deoxy-D-ribosyltransferase (rxn01799_c0), EC 2.4.2.4
   Deoxyuridine + H+ + Phosphate ⇌ Uracil + deoxyribose-1-phosphate  (cytosol_0)
   Genes: kb|g.242798.CDS.526

29. Uracil hydro-lyase (adding D-ribose 5-phosphate) (rxn00776_c0), EC 4.2.1.70
   Uracil + ribose-5-phosphate → H2O + Pseudouridine 5'-phosphate  (cytosol_0)
   Genes: (kb|g.242798.CDS.2166 and kb|g.242798.CDS.157) or (kb|g.242798.CDS.2591 and (kb|g.242798.CDS.528 or kb|g.242798.CDS.1138) and kb|g.242798.CDS.3133 and kb|g.242798.CDS.831 and kb|g.242798.CDS.2955 and kb|g.242798.CDS.3571)

30. Uridine:orthophosphate ribosyltransferase (rxn01366_c0), EC 2.4.2.2
   Uridine + H+ + Phosphate ⇌ Ribose 1-phosphate + Uracil  (cytosol_0)
   Genes: kb|g.242798.CDS.263

31. 5'-nucleotidase (dUMP) (rxn01521_c0), EC 3.1.3.5
   H2O + dUMP → Deoxyuridine + H+ + Phosphate  (cytosol_0)
   Genes: (kb|g.242798.CDS.4204 or kb|g.242798.CDS.4690) or kb|g.242798.CDS.904

32. dGTP:cytidine 5'-phosphotransferase (rxn01510_c0), EC 2.7.1.48
   dGTP + Cytidine ⇌ dGDP + CMP  (cytosol_0)
   Genes: kb|g.242798.CDS.4582

33. ATP:nucleoside-diphosphate phosphatransferase (rxn01673_c0), EC 2.7.4.6
   ATP + dCDP ⇌ dCTP + ADP  (cytosol_0)
   Genes: kb|g.242798.CDS.2801

34. dCTP aminohydrolase (rxn01672_c0), EC 3.5.4.13
   H+ + H2O + dCTP → dUTP + NH3  (cytosol_0)
   Genes: kb|g.242798.CDS.4260

35. dCTP:cytidine 5'-phosphotransferase (rxn01705_c0), EC 2.7.1.48
   Cytidine + dCTP ⇌ dCDP + CMP  (cytosol_0)
   Genes: kb|g.242798.CDS.4582

36. ATP:CMP phosphotransferase (rxn01219_c0), EC 2.7.4.14
   ATP + dCMP ⇌ dCDP + ADP  (cytosol_0)
   Genes: kb|g.242798.CDS.3943

37. ATP:nucleoside-diphosphate phosphatransferase (rxn00117_c0), EC 2.7.4.6
   ATP + UDP ⇌ UTP + ADP  (cytosol_0)
   Genes: kb|g.242798.CDS.2801

38. UTP:ammonia ligase(ADP-forming) (rxn00410_c0), EC 6.3.4.2
   ATP + NH3 + UTP ⇌ 2 H+ + Phosphate + ADP + CTP  (cytosol_0)
   Genes: kb|g.242798.CDS.698 or kb|g.242798.CDS.1542

39. ATP:nucleoside-diphosphate phosphatransferase (rxn00409_c0), EC 2.7.4.6
   ATP + CDP ⇌ ADP + CTP  (cytosol_0)
   Genes: kb|g.242798.CDS.2801

40. Ribonucleotide reductase: CTP (rxn05235_c0), EC 1.17.4.2
   trdrd + CTP → trdox + H2O + dCTP  (cytosol_0)
   Genes: kb|g.242798.CDS.313

41. TRDR (rxn05289_c0), EC 1.8.1.9
   trdox + H+ + NADPH ⇌ NADP + trdrd  (cytosol_0)
   Genes: kb|g.242798.CDS.4374 or kb|g.242798.CDS.3762

42. Ribonucleotide reductase: UTP (rxn05236_c0), EC 1.17.4.2
   UTP + trdrd → dUTP + trdox + H2O  (cytosol_0)
   Genes: kb|g.242798.CDS.313

43. 2'-Deoxycytidine diphosphate:oxidized-thioredoxin 2'-oxidoreductase (rxn06076_c0), EC 1.17.4.1
   CDP + trdrd → trdox + H2O + dCDP  (cytosol_0)
   Genes: kb|g.242798.CDS.2097 or kb|g.242798.CDS.2221 or (kb|g.242798.CDS.2133 and (kb|g.242798.CDS.2052 or kb|g.242798.CDS.4642) and kb|g.242798.CDS.2779)

44. 2'-Deoxyuridine 5'-diphosphate:oxidized-thioredoxin (rxn06075_c0), EC 1.17.4.1
   UDP + trdrd → trdox + H2O + dUDP  (cytosol_0)
   Genes: kb|g.242798.CDS.2097 or kb|g.242798.CDS.2221 or (kb|g.242798.CDS.2133 and (kb|g.242798.CDS.2052 or kb|g.242798.CDS.4642) and kb|g.242798.CDS.2779)

45. CTP aminohydrolase (rxn00407_c0), EC 3.5.4.13
   H+ + H2O + CTP → NH3 + UTP  (cytosol_0)
   Genes: kb|g.242798.CDS.4260

46. UTP:cytidine 5'-phosphotransferase (rxn00368_c0), EC 2.7.1.48
   Cytidine + UTP ⇌ UDP + CMP  (cytosol_0)
   Genes: kb|g.242798.CDS.4582

47. UTP:ammonia ligase(ADP-forming) (rxn00412_c0), EC 6.3.4.2
   ATP + H2O + UTP + L-Glutamine → 2 H+ + Phosphate + L-Glutamate + ADP + CTP  (cytosol_0)
   Genes: kb|g.242798.CDS.698 or kb|g.242798.CDS.1542

48. (S)-Dihydroorotate:oxygen oxidoreductase (rxn01360_c0), EC 1.3.99.11
   S-Dihydroorotate + O2 → Orotate + H2O2  (cytosol_0)
   Genes: kb|g.242798.CDS.4666

49. Orotidine-5'-phosphate:pyrophosphate phosphoribosyltransferase (rxn01362_c0), EC 2.4.2.10
   Orotate + PRPP → PPi + Orotidylic acid  (cytosol_0)
   Genes: kb|g.242798.CDS.1178

50. Orotidine-5'-phosphate carboxy-lyase (rxn00710_c0), EC 4.1.1.23
   H+ + Orotidylic acid → UMP + CO2  (cytosol_0)
   Genes: kb|g.242798.CDS.3518

51. Cytidine-5'-monophosphate phosphohydrolase (rxn00363_c0), EC 3.1.3.5
   H2O + CMP → Cytidine + H+ + Phosphate  (cytosol_0)
   Genes: kb|g.242798.CDS.4204 or kb|g.242798.CDS.4690

52. GTP:cytidine 5'-phosphotransferase (rxn00369_c0), EC 2.7.1.48
   Cytidine + GTP ⇌ CMP + GDP  (cytosol_0)
   Genes: kb|g.242798.CDS.4582

53. ATP:cytidine 5'-phosphotransferase (rxn00365_c0), EC 2.7.1.48
   Cytidine + ATP ⇌ ADP + CMP  (cytosol_0)
   Genes: kb|g.242798.CDS.4582

54. ATP:CMP phosphotransferase (rxn00364_c0), EC 2.7.4.14
   ATP + CMP ⇌ CDP + ADP  (cytosol_0)
   Genes: kb|g.242798.CDS.3943

55. 2',3'-Cyclic UMP 3'-nucleotidohydrolase (rxn02522_c0), EC 3.1.4.16
   H2O + 2',3'-Cyclic UMP → 3'-UMP  (cytosol_0)
   Genes: kb|g.242798.CDS.692 or kb|g.242798.CDS.4690

56. 5-Methylcytosine aminohydrolase (rxn01025_c0), EC 3.5.4.1
   H+ + 5-Methylcytosine + H2O → Thymine + NH3  (cytosol_0)
   Genes: kb|g.242798.CDS.1479

57. 2'-Deoxycytidine 5'-monophosphate phosphohydrolase (rxn01218_c0), EC 3.1.3.5
   dCMP + H2O → H+ + Phosphate + Deoxycytidine  (cytosol_0)
   Genes: kb|g.242798.CDS.4204 or kb|g.242798.CDS.4690

58. Deoxycytidine aminohydrolase (rxn01800_c0), EC 3.5.4.5
   H+ + H2O + Deoxycytidine → Deoxyuridine + NH3  (cytosol_0)
   Genes: kb|g.242798.CDS.4503

59. (S)-Dihydroorotate amidohydrolase (rxn01465_c0), EC 3.5.2.3
   H2O + S-Dihydroorotate ⇌ H+ + N-Carbamoyl-L-aspartate  (cytosol_0)
   Genes: kb|g.242798.CDS.3030

60. UDPglucose pyrophosphohydrolase (rxn00212_c0), EC 3.6.1.45
   H2O + UDP-glucose → UMP + Glucose-1-phosphate  (cytosol_0)
   Genes: kb|g.242798.CDS.4204

61. N-Carbamoyl-beta-alanine amidohydrolase (rxn00654_c0), EC 3.5.1.6
   2 H+ + H2O + 3-Ureidopropanoate → beta-Alanine + NH3 + CO2  (cytosol_0)
   Genes: kb|g.242798.CDS.3319

62. 3-Ureidoisobutyrate amidohydrolase (rxn03188_c0), EC 3.5.1.6
   2 H+ + H2O + 3-Ureidoisobutyrate → 3-Aminoisobutanoate + NH3 + CO2  (cytosol_0)
   Genes: kb|g.242798.CDS.3319

63. Carbon-dioxide:L-glutamine amido-ligase (ADP-forming, (rxn00414_c0), EC 6.3.5.5
   2 ATP + H2O + L-Glutamine + H2CO3 → H+ + Phosphate + Carbamoylphosphate + L-Glutamate + 2 ADP  (cytosol_0)
   Genes: kb|g.242798.CDS.868 and kb|g.242798.CDS.569

64. Carbamoyl-phosphate:L-aspartate carbamoyltransferase (rxn01018_c0), EC 2.1.3.2
   L-Aspartate + Carbamoylphosphate → 2 H+ + Phosphate + N-Carbamoyl-L-aspartate  (cytosol_0)
   Genes: kb|g.242798.CDS.600 or kb|g.242798.CDS.472